One subsystem of AGORA2 Clostridiaceae nov ERR2221331, a genome-scale metabolic model of Clostridiaceae nov ERR2221331, version 2.01: 14 reactions and 13 genes.

- dCMP + H2O + H+ <=> dUMP + Ammonium in the cytosol. DCMP Deaminase (EC 3.5.4.12), encoded by ERR2221331.contigs.RAST.CDS.2429.
- dUMP + H2O => Deoxyuridine + phosphate in the cytosol. 5-Nucleotidase (dUMP) (EC 3.1.3.5, 3.1.3.89), encoded by ERR2221331.contigs.RAST.CDS.3442 or ERR2221331.contigs.RAST.CDS.1873 or ERR2221331.contigs.RAST.CDS.4424.
- 5,6-dihydrouracil + H2O => N-carbamoyl-beta-alaninate + H+ in the cytosol. Dihydropyrimidinase (5, 6-Dihydrouracil) (EC 3.5.2.2), encoded by ERR2221331.contigs.RAST.CDS.3557.
- 5,6-dihydrothymine + H2O => 3-Ureidoisobutyrate + H+ in the cytosol. Dihydropyrimidinase (Dihydrothymine) (EC 3.5.2.2), encoded by ERR2221331.contigs.RAST.CDS.3557.
- dUTP + H2O => dUMP + H+ + Diphosphate in the cytosol. DUTP Diphosphatase (EC 3.6.1.-, 3.6.1.23, 3.6.1.9), encoded by ERR2221331.contigs.RAST.CDS.3018.
- dCMP + H2O => Deoxycytidine + phosphate in the cytosol. 5-Nucleotidase (dCMP) (EC 3.1.3.5, 3.1.3.89), encoded by ERR2221331.contigs.RAST.CDS.4424 or ERR2221331.contigs.RAST.CDS.1873 or ERR2221331.contigs.RAST.CDS.3442.
- Deoxycytidine + H2O + H+ => Deoxyuridine + Ammonium in the cytosol. Deoxycytidine Deaminase (EC 3.5.4.5), encoded by ERR2221331.contigs.RAST.CDS.1060.
- CMP + H2O => Cytidine + phosphate in the cytosol. 5-Nucleotidase (CMP) (EC 3.1.3.5, 3.1.3.91), encoded by ERR2221331.contigs.RAST.CDS.4424 or ERR2221331.contigs.RAST.CDS.1873 or ERR2221331.contigs.RAST.CDS.3442.
- Cytidine + H2O + H+ => Ammonium + Uridine in the cytosol. Cytidine Deaminase (EC 3.5.4.5), encoded by ERR2221331.contigs.RAST.CDS.1060.
- phosphate + Uridine <=> alpha-D-Ribose 1-phosphate + uracil in the cytosol. Pyrimidine-Nucleoside Phosphorylase (Uracil) (EC 2.4.2.2, 2.4.2.3), encoded by ERR2221331.contigs.RAST.CDS.1316 or (ERR2221331.contigs.RAST.CDS.4561 or ERR2221331.contigs.RAST.CDS.4631 or ERR2221331.contigs.RAST.CDS.2463).
- cytosine + alpha-D-Ribose 1-phosphate <=> Cytidine + phosphate in the cytosol. pyrimidine nucleoside phosphorylase cytosine (EC 2.4.2.2), encoded by ERR2221331.contigs.RAST.CDS.1316.
- dTMP + H2O => phosphate + Thymidine in the cytosol. 5-Nucleotidase (dTMP) (EC 3.1.3.35, 3.1.3.5, 3.1.3.89), encoded by ERR2221331.contigs.RAST.CDS.3442 or ERR2221331.contigs.RAST.CDS.1873 or ERR2221331.contigs.RAST.CDS.4424.
- H2O + P1,P4-Bis(5-uridyl) tetraphosphate; UppppU <=> 2 H+ + UMP + UTP in the cytosol. P1,P4-Bis(5-nucleosyl)-tetraphosphate nucleotidohydrolase (EC 3.6.1.17), encoded by ERR2221331.contigs.RAST.CDS.1964 or ERR2221331.contigs.RAST.CDS.1052.
- H2O + UMP => phosphate + Uridine in the cytosol. 5-Nucleotidase (UMP) (EC 3.1.3.5), encoded by ERR2221331.contigs.RAST.CDS.1873 or ERR2221331.contigs.RAST.CDS.4424 or ERR2221331.contigs.RAST.CDS.3442.

Subsystem: Pyrimidine catabolism